Pentose phosphate pathway in Lactiplantibacillus plantarum
Subsystem of Lactobacillus plantarum strain JBE490 (Tjmoutinho/Lactobacillus), a genome-scale metabolic model of Lactiplantibacillus plantarum. It holds 14 reactions and 21 genes.
The model file names no subsystems; reactions are grouped by the subsystem or pathway that their identifiers have in BiGG, VMH, KEGG or MetaCyc, so a group may be only a fragment of its pathway.

1. ATP:D-ribose 5-phosphotransferase, EC 2.7.1.15
   ATP + D-Ribose ⇌ ADP + H+ + ribose-5-phosphate  (cytosol)
   Genes: 1590_._466_._peg_._1994 or 1590_._466_._peg_._3197

2. ATP:D-ribose-5-phosphate diphosphotransferase, EC 2.7.6.1
   ATP + ribose-5-phosphate ⇌ AMP + H+ + PRPP  (cytosol)
   Genes: 1590_._466_._peg_._1918 or 1590_._466_._peg_._408

3. Sedoheptulose-7-phosphate:D-glyceraldehyde-3-phosphate glycolaldehyde transferase, EC 2.2.1.1
   Glyceraldehyde3-phosphate + Sedoheptulose7-phosphate ⇌ ribose-5-phosphate + D-Xylulose5-phosphate  (cytosol)
   Genes: 1590_._466_._peg_._3145 or 1590_._466_._peg_._911

4. D-Ribose 1,5-phosphomutase, EC 5.4.2.2, 5.4.2.7
   Ribose 1-phosphate ⇌ ribose-5-phosphate  (cytosol)
   Genes: 1590_._466_._peg_._25 or 1590_._466_._peg_._73

5. D-Ribulose-5-phosphate 3-epimerase, EC 5.1.3.1
   D-Ribulose5-phosphate ⇌ D-Xylulose5-phosphate  (cytosol)
   Genes: (1590_._466_._peg_._1456 or 1590_._466_._peg_._3147) or 1590_._466_._peg_._1005

6. D-Xylulose 5-phosphate D-glyceraldehyde-3-phosphate-lyase (adding phosphate; acetyl-phosphate-forming), EC 4.1.2.22, 4.1.2.9
   Phosphate + D-Xylulose5-phosphate → H2O + Glyceraldehyde3-phosphate + Acetylphosphate  (cytosol)
   Genes: 1590_._466_._peg_._2364 or 1590_._466_._peg_._3158

7. 2-dehydro-3-deoxy-D-gluconate-6-phosphate D-glyceraldehyde-3-phosphate-lyase, EC 4.1.2.-, 4.1.2.14
   2-Keto-3-deoxy-6-phosphogluconate ⇌ Pyruvate + Glyceraldehyde3-phosphate  (cytosol)
   Genes: 1590_._466_._peg_._551 and 1590_._466_._peg_._551

8. sedoheptulose-7-phosphate:D-glyceraldehyde-3-phosphate glyceronetransferase, EC 2.2.1.2
   Glyceraldehyde3-phosphate + Sedoheptulose7-phosphate ⇌ D-fructose-6-phosphate + D-Erythrose4-phosphate  (cytosol)
   Genes: 1590_._466_._peg_._3146

9. ATP:2-dehydro-3-deoxy-D-gluconate 6-phosphotransferase, EC 2.7.1.178, 2.7.1.45
   ATP + 2-keto-3-deoxygluconate ⇌ ADP + H+ + 2-Keto-3-deoxy-6-phosphogluconate  (cytosol)
   Genes: 1590_._466_._peg_._116

10. Deoxyribokinase, EC 2.7.1.15
   ADP + H+ + deoxyribose-5-phosphate ⇌ ATP + Thyminose  (cytosol)
   Genes: 1590_._466_._peg_._1994 or 1590_._466_._peg_._3197

11. ATP:D-Gluconate 6-phosphotransferase, EC 2.7.1.12
   ATP + GLCN ⇌ ADP + H+ + 6-Phospho-D-gluconate  (cytosol)
   Genes: 1590_._466_._peg_._1070 or 1590_._466_._peg_._1070

12. 6-Phospho-D-gluconate:NADP+ 2-oxidoreductase (decarboxylating), EC 1.1.1.351, 1.1.1.44
   NADP + 6-Phospho-D-gluconate → NADPH + CO2 + D-Ribulose5-phosphate  (cytosol)
   Genes: 1590_._466_._peg_._1071 or 1590_._466_._peg_._1384

13. beta-D-Glucose-6-phosphate:NADP+ 1-oxoreductase, EC 1.1.1.49
   NADP + beta-D-Glucose 6-phosphate ⇌ NADPH + H+ + 6-phospho-D-glucono-1-5-lactone  (cytosol)
   Genes: 1590_._466_._peg_._2384

14. 6-Phospho-D-glucono-1,5-lactone lactonohydrolase, EC 3.1.1.31
   H2O + 6-phospho-D-glucono-1-5-lactone → H+ + 6-Phospho-D-gluconate  (cytosol)
   Genes: 1590_._466_._peg_._1961

Genes: 1590_._466_._peg_._551, 1590_._466_._peg_._1994, 1590_._466_._peg_._3197, 1590_._466_._peg_._116, 1590_._466_._peg_._1456, 1590_._466_._peg_._3147, 1590_._466_._peg_._1005, 1590_._466_._peg_._1961, 1590_._466_._peg_._3146, 1590_._466_._peg_._1918, 1590_._466_._peg_._408, 1590_._466_._peg_._1071, 1590_._466_._peg_._1384, 1590_._466_._peg_._2364, 1590_._466_._peg_._3158, 1590_._466_._peg_._3145, 1590_._466_._peg_._911, 1590_._466_._peg_._1070, 1590_._466_._peg_._2384, 1590_._466_._peg_._25, 1590_._466_._peg_._73